Metabolic pathways - Campylobacter jejuni subsp. jejuni 81-176 (part 3 of 5)
KEGG pathway cjj01100
Organism: Campylobacter jejuni subsp. jejuni 81-176 (Prokaryotes > Bacteria > Campylobacterota > Campylobacter)
Projected from a reference pathway through KEGG orthologs, so not all of it need apply to this organism.

## Reductive citrate cycle (Arnon-Buchanan cycle) (module M00173, partly present)
4. Oxaloacetate <=> (S)-Malate. Reaction R00342 (mdh), as in step 10 of module M00009.
5. (S)-Malate <=> Fumarate. Reaction R01082 (fumC), as in step 9 of module M00009.
6. Fumarate <=> Succinate. Reaction R02164 (frdA, sdhB, sdhC, frdB, frdC), as in step 8 of module M00009.
7. Succinate <=> Succinyl-CoA. Reaction R00405 (sucD, sucC), as in step 7 of module M00009.
8. Succinyl-CoA <=> 2-Oxoglutarate. Reaction R01197 (oorA, oorB, oorD, oorC), as in the alternative to steps 4-5 of module M00009.
9. 2-Oxoglutarate <=> Isocitrate. Reaction R00267 (icd), as in step 3 of module M00010.
10. Isocitrate <=> cis-Aconitate. Reaction R01900 (acnB), as in step 2 of module M00010.
11. cis-Aconitate <=> Citrate. Reaction R01325 (acnB), as in step 2 of module M00010.
12. Citrate <=> (3S)-Citryl-CoA. Reaction R01322. No gene is listed for this step.
13. (3S)-Citryl-CoA <=> Oxaloacetate + Acetyl-CoA. Reaction R00354. No gene is listed for this step.

## De novo purine biosynthesis, PRPP + glutamine => IMP (module M00048, partly present)
1. 5-Phospho-alpha-D-ribose 1-diphosphate + L-Glutamine <=> 5-Phosphoribosylamine. 5-Phosphoribosylamine + Diphosphate + L-Glutamate <=> L-Glutamine + 5-Phospho-alpha-D-ribose 1-diphosphate + H2O (R01072, EC 2.4.2.14). Catalysed by amidophosphoribosyltransferase: purF (CJJ81176_0227).
2. 5-Phosphoribosylamine <=> 5'-Phosphoribosylglycinamide. ATP + 5-Phosphoribosylamine + Glycine <=> ADP + Orthophosphate + 5'-Phosphoribosylglycinamide (R04144, EC 6.3.4.13). Catalysed by phosphoribosylamine---glycine ligase: purD (CJJ81176_1266).
3. 5'-Phosphoribosylglycinamide <=> 5'-Phosphoribosyl-N-formylglycinamide. 10-Formyltetrahydrofolate + 5'-Phosphoribosylglycinamide <=> Tetrahydrofolate + 5'-Phosphoribosyl-N-formylglycinamide (R04325, EC 2.1.2.2). Catalysed by phosphoribosylglycinamide formyltransferase 1: purN (CJJ81176_0218).
4. 5'-Phosphoribosyl-N-formylglycinamide <=> 2-(Formamido)-N1-(5'-phosphoribosyl)acetamidine. ATP + 5'-Phosphoribosyl-N-formylglycinamide + L-Glutamine + H2O <=> ADP + Orthophosphate + 2-(Formamido)-N1-(5'-phosphoribosyl)acetamidine + L-Glutamate (R04463, EC 6.3.5.3). Catalysed by phosphoribosylformylglycinamidine synthase subunit PurS: purS (CJJ81176_0541); phosphoribosylformylglycinamidine synthase subunit PurQ / glutaminase: purQ (CJJ81176_0542); phosphoribosylformylglycinamidine synthase subunit PurL: purL (CJJ81176_0978).
5. 2-(Formamido)-N1-(5'-phosphoribosyl)acetamidine <=> Aminoimidazole ribotide. ATP + 2-(Formamido)-N1-(5'-phosphoribosyl)acetamidine <=> ADP + Orthophosphate + Aminoimidazole ribotide (R04208, EC 6.3.3.1). Catalysed by phosphoribosylformylglycinamidine cyclo-ligase: purM (CJJ81176_1514).
6. Aminoimidazole ribotide <=> 5-Carboxyamino-1-(5-phospho-D-ribosyl)imidazole. Reaction R07404. No gene is listed for this step.
7. 5-Carboxyamino-1-(5-phospho-D-ribosyl)imidazole <=> 1-(5-Phospho-D-ribosyl)-5-amino-4-imidazolecarboxylate (R07405, EC 5.4.99.18). Catalysed by 5-(carboxyamino)imidazole ribonucleotide mutase: purE (CJJ81176_0725).
8. 1-(5-Phospho-D-ribosyl)-5-amino-4-imidazolecarboxylate <=> 1-(5'-Phosphoribosyl)-5-amino-4-(N-succinocarboxamide)-imidazole. ATP + 1-(5-Phospho-D-ribosyl)-5-amino-4-imidazolecarboxylate + L-Aspartate <=> ADP + Orthophosphate + 1-(5'-Phosphoribosyl)-5-amino-4-(N-succinocarboxamide)-imidazole (R04591, EC 6.3.2.6). Catalysed by phosphoribosylaminoimidazole-succinocarboxamide synthase: purC (CJJ81176_0540).
9. 1-(5'-Phosphoribosyl)-5-amino-4-(N-succinocarboxamide)-imidazole <=> 1-(5'-Phosphoribosyl)-5-amino-4-imidazolecarboxamide. 1-(5'-Phosphoribosyl)-5-amino-4-(N-succinocarboxamide)-imidazole <=> Fumarate + 1-(5'-Phosphoribosyl)-5-amino-4-imidazolecarboxamide (R04559, EC 4.3.2.2). Catalysed by adenylosuccinate lyase: purB-1.
10. 1-(5'-Phosphoribosyl)-5-amino-4-imidazolecarboxamide <=> 1-(5'-Phosphoribosyl)-5-formamido-4-imidazolecarboxamide. 10-Formyltetrahydrofolate + 1-(5'-Phosphoribosyl)-5-amino-4-imidazolecarboxamide <=> Tetrahydrofolate + 1-(5'-Phosphoribosyl)-5-formamido-4-imidazolecarboxamide (R04560, EC 2.1.2.3). Catalysed by phosphoribosylaminoimidazolecarboxamide formyltransferase / IMP cyclohydrolase: purH (CJJ81176_0976).
11. 1-(5'-Phosphoribosyl)-5-formamido-4-imidazolecarboxamide <=> IMP. IMP + H2O <=> 1-(5'-Phosphoribosyl)-5-formamido-4-imidazolecarboxamide (R01127, EC 3.5.4.10). Catalysed by phosphoribosylaminoimidazolecarboxamide formyltransferase / IMP cyclohydrolase: purH.

## Tetrahydrofolate biosynthesis, GTP => THF (module M00126, partly present)
1. GTP <=> Formamidopyrimidine nucleoside triphosphate. Reaction R00428 (folE, CJJ81176_0728), as in step 1 of module M00988.
2. Formamidopyrimidine nucleoside triphosphate <=> 2,5-Diaminopyrimidine nucleoside triphosphate. Reaction R05046 (folE, CJJ81176_0728), as in step 2 of module M00988.
3. 2,5-Diaminopyrimidine nucleoside triphosphate <=> 2,5-Diamino-6-(5'-triphosphoryl-3',4'-trihydroxy-2'-oxopentyl)-amino-4-oxopyrimidine. Reaction R05048 (folE, CJJ81176_0728), as in step 3 of module M00988.
4. 2,5-Diamino-6-(5'-triphosphoryl-3',4'-trihydroxy-2'-oxopentyl)-amino-4-oxopyrimidine <=> 7,8-Dihydroneopterin 3'-triphosphate. Reaction R04639 (folE, CJJ81176_0728), as in step 4 of module M00988.
5. 7,8-Dihydroneopterin 3'-triphosphate <=> Dihydroneopterin phosphate. Reaction R04638. No gene is listed for this step.
6. Dihydroneopterin phosphate <=> 7,8-Dihydroneopterin. Reaction R04621. No gene is listed for this step.
7. 7,8-Dihydroneopterin <=> 6-(Hydroxymethyl)-7,8-dihydropterin. 7,8-Dihydroneopterin <=> Glycolaldehyde + 6-(Hydroxymethyl)-7,8-dihydropterin (R03504, EC 4.1.2.25). Catalysed by 7,8-dihydroneopterin aldolase/epimerase/oxygenase: CJJ81176_0380.
8. 6-(Hydroxymethyl)-7,8-dihydropterin <=> 6-Hydroxymethyl-7,8-dihydropterin diphosphate. ATP + 6-(Hydroxymethyl)-7,8-dihydropterin <=> AMP + 6-Hydroxymethyl-7,8-dihydropterin diphosphate (R03503, EC 2.7.6.3). Catalysed by 2-amino-4-hydroxy-6-hydroxymethyldihydropteridine diphosphokinase: folK (CJJ81176_0103).
9. From the product of step 7: 6-(Hydroxymethyl)-7,8-dihydropterin <=> Dihydropteroate. 6-(Hydroxymethyl)-7,8-dihydropterin + 4-Aminobenzoate <=> Dihydropteroate + H2O (R03066, EC 2.5.1.15). Catalysed by dihydropteroate synthase: folP (CJJ81176_0613).
10. From the product of step 8: 6-Hydroxymethyl-7,8-dihydropterin diphosphate <=> Dihydropteroate. 6-Hydroxymethyl-7,8-dihydropterin diphosphate + 4-Aminobenzoate <=> Diphosphate + Dihydropteroate (R03067, EC 2.5.1.15). Catalysed by dihydropteroate synthase: folP.
11. Dihydropteroate <=> Dihydrofolate. ATP + Dihydropteroate + L-Glutamate <=> ADP + Orthophosphate + Dihydrofolate (R02237, EC 6.3.2.12, 6.3.2.17). Catalysed by dihydrofolate synthase / folylpolyglutamate synthase: folC (CJJ81176_1106).
12. Dihydrofolate <=> Tetrahydrofolate. Reaction R00936 or R00939. No gene is listed for this step.

## KDO2-lipid A biosynthesis, Raetz pathway, LpxL-LpxM type (module M00060, partly present)
1. UDP-N-acetyl-alpha-D-glucosamine <=> UDP-3-O-(3-hydroxytetradecanoyl)-N-acetylglucosamine. (3R)-3-Hydroxytetradecanoyl-[acyl-carrier protein] + UDP-N-acetyl-alpha-D-glucosamine <=> Acyl-carrier protein + UDP-3-O-(3-hydroxytetradecanoyl)-N-acetylglucosamine (R04567, EC 2.3.1.129). Catalysed by UDP-N-acetylglucosamine acyltransferase: lpxA (CJJ81176_0301).
2. UDP-3-O-(3-hydroxytetradecanoyl)-N-acetylglucosamine <=> UDP-3-O-(3-hydroxytetradecanoyl)-D-glucosamine. UDP-3-O-(3-hydroxytetradecanoyl)-N-acetylglucosamine + H2O <=> UDP-3-O-(3-hydroxytetradecanoyl)-D-glucosamine + Acetate (R04587, EC 3.5.1.108). Catalysed by UDP-3-O-[3-hydroxymyristoyl] N-acetylglucosamine deacetylase: lpxC (CJJ81176_0167).
3. UDP-3-O-(3-hydroxytetradecanoyl)-D-glucosamine <=> UDP-2,3-bis(3-hydroxytetradecanoyl)glucosamine. UDP-3-O-(3-hydroxytetradecanoyl)-D-glucosamine + (3R)-3-Hydroxytetradecanoyl-[acyl-carrier protein] <=> UDP-2,3-bis(3-hydroxytetradecanoyl)glucosamine + Acyl-carrier protein (R04550, EC 2.3.1.191). Catalysed by UDP-3-O-[3-hydroxymyristoyl] glucosamine N-acyltransferase: lpxD (CJJ81176_0604).
4. UDP-2,3-bis(3-hydroxytetradecanoyl)glucosamine <=> Lipid X. UDP-2,3-bis(3-hydroxytetradecanoyl)glucosamine + H2O <=> UMP + Lipid X (R04549, EC 3.6.1.54). Catalysed by UDP-2,3-diacylglucosamine hydrolase: CJJ81176_0312.
5. UDP-2,3-bis(3-hydroxytetradecanoyl)glucosamine + Lipid X <=> Lipid A disaccharide. UDP-2,3-bis(3-hydroxytetradecanoyl)glucosamine + Lipid X <=> UDP + Lipid A disaccharide (R04606, EC 2.4.1.182). Catalysed by lipid-A-disaccharide synthase: lpxB (CJJ81176_0314).
6. Lipid A disaccharide <=> 2,3,2'3'-Tetrakis(3-hydroxytetradecanoyl)-D-glucosaminyl-1,6-beta-D-glucosamine 1,4'-bisphosphate. ATP + Lipid A disaccharide <=> ADP + 2,3,2'3'-Tetrakis(3-hydroxytetradecanoyl)-D-glucosaminyl-1,6-beta-D-glucosamine 1,4'-bisphosphate (R04657, EC 2.7.1.130). Catalysed by tetraacyldisaccharide 4'-kinase: lpxK (CJJ81176_0832).
7. 2,3,2'3'-Tetrakis(3-hydroxytetradecanoyl)-D-glucosaminyl-1,6-beta-D-glucosamine 1,4'-bisphosphate <=> 3-Deoxy-D-manno-octulosonyl-lipid IV(A). 2,3,2'3'-Tetrakis(3-hydroxytetradecanoyl)-D-glucosaminyl-1,6-beta-D-glucosamine 1,4'-bisphosphate + CMP-3-deoxy-D-manno-octulosonate <=> 3-Deoxy-D-manno-octulosonyl-lipid IV(A) + CMP (R04658, EC 2.4.99.12). Catalysed by 3-deoxy-D-manno-octulosonic-acid transferase: waaA (CJJ81176_0730).
8. 3-Deoxy-D-manno-octulosonyl-lipid IV(A) <=> KDO2-lipid IVA. 3-Deoxy-D-manno-octulosonyl-lipid IV(A) + CMP-3-deoxy-D-manno-octulosonate <=> KDO2-lipid IVA + CMP (R05074, EC 2.4.99.13). Catalysed by 3-deoxy-D-manno-octulosonic-acid transferase: waaA.
9. KDO2-lipid IVA <=> Lauroyl-KDO2-lipid IV(A). Dodecanoyl-[acyl-carrier protein] + KDO2-lipid IVA <=> Lauroyl-KDO2-lipid IV(A) + Acyl-carrier protein (R05146, EC 2.3.1.241). Catalysed by Kdo2-lipid IVA lauroyltransferase/acyltransferase: waaM (CJJ81176_1151).
10. Lauroyl-KDO2-lipid IV(A) <=> KDO2-lipid A. Reaction R05075. No gene is listed for this step.

## Riboflavin biosynthesis, plants and bacteria, GTP => riboflavin/FMN/FAD (module M00125, partly present)
1. GTP <=> 2,5-Diamino-6-(5-phospho-D-ribosylamino)pyrimidin-4(3H)-one. GTP + 4 H2O <=> Formate + 2,5-Diamino-6-(5-phospho-D-ribosylamino)pyrimidin-4(3H)-one + 2 Orthophosphate (R00425, EC 3.5.4.25). Catalysed by GTP cyclohydrolase II: ribA (CJJ81176_1014); 3,4-dihydroxy 2-butanone 4-phosphate synthase / GTP cyclohydrolase II: ribB (CJJ81176_0600).
2. 2,5-Diamino-6-(5-phospho-D-ribosylamino)pyrimidin-4(3H)-one <=> 5-Amino-6-(5'-phosphoribosylamino)uracil. 2,5-Diamino-6-(5-phospho-D-ribosylamino)pyrimidin-4(3H)-one + H2O <=> 5-Amino-6-(5'-phosphoribosylamino)uracil + Ammonia (R03459, EC 3.5.4.26). Catalysed by diaminohydroxyphosphoribosylaminopyrimidine deaminase / 5-amino-6-(5-phosphoribosylamino)uracil reductase: ribD (CJJ81176_1613).
3. 5-Amino-6-(5'-phosphoribosylamino)uracil <=> 5-Amino-6-(5'-phospho-D-ribitylamino)uracil. 5-Amino-6-(5'-phospho-D-ribitylamino)uracil + NADP+ <=> 5-Amino-6-(5'-phosphoribosylamino)uracil + NADPH + H+ (R03458, EC 1.1.1.193). Catalysed by diaminohydroxyphosphoribosylaminopyrimidine deaminase / 5-amino-6-(5-phosphoribosylamino)uracil reductase: ribD.
4. 5-Amino-6-(5'-phospho-D-ribitylamino)uracil <=> 5-Amino-6-(1-D-ribitylamino)uracil. Reaction R07280. No gene is listed for this step.
5. New starting compound: D-Ribulose 5-phosphate <=> L-3,4-Dihydroxybutan-2-one 4-phosphate. D-Ribulose 5-phosphate <=> L-3,4-Dihydroxybutan-2-one 4-phosphate + Formate (R07281, EC 4.1.99.12). Catalysed by 3,4-dihydroxy 2-butanone 4-phosphate synthase / GTP cyclohydrolase II: ribB.
6. 5-Amino-6-(1-D-ribitylamino)uracil + L-3,4-Dihydroxybutan-2-one 4-phosphate <=> 6,7-Dimethyl-8-(D-ribityl)lumazine. 5-Amino-6-(1-D-ribitylamino)uracil + L-3,4-Dihydroxybutan-2-one 4-phosphate <=> 6,7-Dimethyl-8-(D-ribityl)lumazine + 2 H2O + Orthophosphate (R04457, EC 2.5.1.78). Catalysed by 6,7-dimethyl-8-ribityllumazine synthase: ribE (CJJ81176_0406).
7. 6,7-Dimethyl-8-(D-ribityl)lumazine <=> Riboflavin. 2 6,7-Dimethyl-8-(D-ribityl)lumazine <=> Riboflavin + 5-Amino-6-(1-D-ribitylamino)uracil (R00066, EC 2.5.1.9). Catalysed by riboflavin synthase: ribE (CJJ81176_1231).
8. Riboflavin <=> FMN. ATP + Riboflavin <=> ADP + FMN (R00549, EC 2.7.1.26). Catalysed by riboflavin kinase / FMN adenylyltransferase: CJJ81176_0617.
9. FMN <=> FAD. ATP + FMN <=> Diphosphate + FAD (R00161, EC 2.7.7.2). Catalysed by riboflavin kinase / FMN adenylyltransferase: CJJ81176_0617.

## Glycolysis (Embden-Meyerhof pathway), glucose => pyruvate (module M00001, partly present)
1. alpha-D-Glucose <=> alpha-D-Glucose 6-phosphate. Reaction R01786 or R02189 or R09085. No gene is listed for this step.
2. alpha-D-Glucose 6-phosphate <=> D-Fructose 6-phosphate (R13199, EC 5.3.1.9). Catalysed by glucose-6-phosphate isomerase: pgi (CJJ81176_1520).
3. D-Fructose 6-phosphate <=> D-Fructose 1,6-bisphosphate. Reaction R00756 or R05805. No gene is listed for this step.
4. D-Fructose 1,6-bisphosphate <=> Glycerone phosphate + D-Glyceraldehyde 3-phosphate. Reaction R01068 (fbaA), as in step 7 of module M00003.
5. Glycerone phosphate <=> D-Glyceraldehyde 3-phosphate. Reaction R01015 (tpiA), as in step 6 of module M00003.
6. D-Glyceraldehyde 3-phosphate <=> 3-Phospho-D-glyceroyl phosphate. Reaction R01061 (gapA), as in step 5 of module M00003.
7. 3-Phospho-D-glyceroyl phosphate <=> 3-Phospho-D-glycerate. Reaction R01512 (pgk), as in step 4 of module M00003.
8. 3-Phospho-D-glycerate <=> 2-Phospho-D-glycerate. Reaction R01518 (pgm), as in step 3 of module M00003.
9. 2-Phospho-D-glycerate <=> Phosphoenolpyruvate. Reaction R00658 (eno), as in step 2 of module M00003.
10. Phosphoenolpyruvate <=> Pyruvate. ATP + Pyruvate <=> ADP + Phosphoenolpyruvate (R00200, EC 2.7.1.40). Catalysed by pyruvate kinase: pyk (CJJ81176_0415).

## Methionine biosynthesis, aspartate => homoserine => methionine (module M00017, partly present)
1. L-Aspartate <=> 4-Phospho-L-aspartate. Reaction R00480 (CJJ81176_0610), as in step 1 of module M00016.
2. 4-Phospho-L-aspartate <=> L-Aspartate 4-semialdehyde. Reaction R02291 (asd), as in step 2 of module M00016.
3. L-Aspartate 4-semialdehyde <=> L-Homoserine. Reaction R01773 (hom), as in step 3 of module M00018. Alternatively: Reaction R01775 (hom), as in step 3 of module M00018.
4. L-Homoserine <=> O-Succinyl-L-homoserine. Succinyl-CoA + L-Homoserine <=> CoA + O-Succinyl-L-homoserine (R01777, EC 2.3.1.46). Catalysed by homoserine O-succinyltransferase/O-acetyltransferase: metA (CJJ81176_0022).
5. O-Succinyl-L-homoserine <=> L-Cystathionine. Reaction R03260. No gene is listed for this step.
6. From the product of step 3: L-Homoserine <=> O-Phospho-L-homoserine. Reaction R01771 (thrB), as in step 4 of module M00018.
7. O-Phospho-L-homoserine <=> L-Cystathionine. Reaction R13363. No gene is listed for this step.
8. L-Cystathionine <=> L-Homocysteine. L-Cystathionine + H2O <=> L-Homocysteine + Ammonia + Pyruvate (R01286, EC 4.4.1.13). Catalysed by cysteine-S-conjugate beta-lyase: metC (CJJ81176_1392).
9. L-Homocysteine <=> L-Methionine. 5-Methyltetrahydropteroyltri-L-glutamate + L-Homocysteine <=> Tetrahydropteroyltri-L-glutamate + L-Methionine (R04405, EC 2.1.1.14). Catalysed by 5-methyltetrahydropteroyltriglutamate--homocysteine methyltransferase: metE (CJJ81176_1216).

## C5 isoprenoid biosynthesis, non-mevalonate pathway (module M00096, partly present)
1. D-Glyceraldehyde 3-phosphate + Pyruvate <=> 1-Deoxy-D-xylulose 5-phosphate. Pyruvate + D-Glyceraldehyde 3-phosphate <=> 1-Deoxy-D-xylulose 5-phosphate + CO2 (R05636, EC 2.2.1.7). Catalysed by 1-deoxy-D-xylulose-5-phosphate synthase: dxs (CJJ81176_0343).
2. 1-Deoxy-D-xylulose 5-phosphate <=> 2-C-Methyl-D-erythritol 4-phosphate. 2-C-Methyl-D-erythritol 4-phosphate + NADP+ <=> 1-Deoxy-D-xylulose 5-phosphate + NADPH + H+ (R05688, EC 1.1.1.267). Catalysed by 1-deoxy-D-xylulose-5-phosphate reductoisomerase: dxr (CJJ81176_1345).
3. 2-C-Methyl-D-erythritol 4-phosphate <=> 4-(Cytidine 5'-diphospho)-2-C-methyl-D-erythritol. 2-C-Methyl-D-erythritol 4-phosphate + CTP <=> 4-(Cytidine 5'-diphospho)-2-C-methyl-D-erythritol + Diphosphate (R05633, EC 2.7.7.60). Catalysed by 2-C-methyl-D-erythritol 4-phosphate cytidylyltransferase / 2-C-methyl-D-erythritol 2,4-cyclodiphosphate synthase: CJJ81176_1594.
4. 4-(Cytidine 5'-diphospho)-2-C-methyl-D-erythritol <=> 2-Phospho-4-(cytidine 5'-diphospho)-2-C-methyl-D-erythritol. 4-(Cytidine 5'-diphospho)-2-C-methyl-D-erythritol + ATP <=> 2-Phospho-4-(cytidine 5'-diphospho)-2-C-methyl-D-erythritol + ADP (R05634, EC 2.7.1.148). Catalysed by 4-diphosphocytidyl-2-C-methyl-D-erythritol kinase: ispE (CJJ81176_1122).
5. 2-Phospho-4-(cytidine 5'-diphospho)-2-C-methyl-D-erythritol <=> 2-C-Methyl-D-erythritol 2,4-cyclodiphosphate. 2-Phospho-4-(cytidine 5'-diphospho)-2-C-methyl-D-erythritol <=> 2-C-Methyl-D-erythritol 2,4-cyclodiphosphate + CMP (R05637, EC 4.6.1.12). Catalysed by 2-C-methyl-D-erythritol 4-phosphate cytidylyltransferase / 2-C-methyl-D-erythritol 2,4-cyclodiphosphate synthase: CJJ81176_1594.
6. 2-C-Methyl-D-erythritol 2,4-cyclodiphosphate <=> 1-Hydroxy-2-methyl-2-butenyl 4-diphosphate. 2-C-Methyl-D-erythritol 2,4-cyclodiphosphate + 2 Reduced ferredoxin <=> 1-Hydroxy-2-methyl-2-butenyl 4-diphosphate + H2O + 2 Oxidized ferredoxin (R08689, EC 1.17.7.1). Catalysed by (E)-4-hydroxy-3-methylbut-2-enyl-diphosphate synthase: ispG (CJJ81176_0709). Alternatively: 1-Hydroxy-2-methyl-2-butenyl 4-diphosphate + H2O + Oxidized flavodoxin <=> 2-C-Methyl-D-erythritol 2,4-cyclodiphosphate + Reduced flavodoxin (R10859, EC 1.17.7.3). Catalysed by (E)-4-hydroxy-3-methylbut-2-enyl-diphosphate synthase: ispG.
7. 1-Hydroxy-2-methyl-2-butenyl 4-diphosphate <=> Isopentenyl diphosphate. 1-Hydroxy-2-methyl-2-butenyl 4-diphosphate + 2 Reduced ferredoxin + 2 H+ <=> Isopentenyl diphosphate + 2 Oxidized ferredoxin + H2O (R05884, EC 1.17.7.4). Catalysed by 4-hydroxy-3-methylbut-2-en-1-yl diphosphate reductase: ispH (CJJ81176_0903).
8. Isopentenyl diphosphate <=> Dimethylallyl diphosphate. Reaction R01123. No gene is listed for this step.

## Thiamine biosynthesis, prokaryotes, AIR (+ DXP/tyrosine) => TMP/TPP (module M00127, partly present)
1. Sulfur-carrier protein <=> Adenylyl-[sulfur-carrier protein]. Sulfur-carrier protein + ATP <=> Adenylyl-[sulfur-carrier protein] + Diphosphate (R07459, EC 2.7.7.73). Catalysed by sulfur carrier protein ThiS adenylyltransferase: thiF (CJJ81176_1067).
2. Adenylyl-[sulfur-carrier protein] <=> Thiocarboxy-[sulfur-carrier protein]. Reaction R07461. No gene is listed for this step.
3. New starting compound: L-Tyrosine <=> Iminoglycine. L-Tyrosine + S-Adenosyl-L-methionine + Reduced acceptor <=> Iminoglycine + 4-Cresol + 5'-Deoxyadenosine + L-Methionine + Acceptor (R10246, EC 4.1.99.19). Catalysed by 2-iminoacetate synthase: thiH (CJJ81176_1065).
4. 1-Deoxy-D-xylulose 5-phosphate + Iminoglycine + Thiocarboxy-[sulfur-carrier protein] <=> 2-[(2R,5Z)-2-Carboxy-4-methylthiazol-5(2H)-ylidene]ethyl phosphate. 1-Deoxy-D-xylulose 5-phosphate + Iminoglycine + Thiocarboxy-[sulfur-carrier protein] <=> 2-[(2R,5Z)-2-Carboxy-4-methylthiazol-5(2H)-ylidene]ethyl phosphate + Sulfur-carrier protein + 2 H2O (R10247, EC 2.8.1.10). Catalysed by thiazole synthase: thiG (CJJ81176_1066).
5. 2-[(2R,5Z)-2-Carboxy-4-methylthiazol-5(2H)-ylidene]ethyl phosphate <=> 2-(2-Carboxy-4-methylthiazol-5-yl)ethyl phosphate. Reaction R09977. No gene is listed for this step.
6. New starting compound: Aminoimidazole ribotide <=> 4-Amino-2-methyl-5-(phosphooxymethyl)pyrimidine. Aminoimidazole ribotide + S-Adenosyl-L-methionine <=> 4-Amino-2-methyl-5-(phosphooxymethyl)pyrimidine + 5'-Deoxyadenosine + L-Methionine + Formate + CO (R03472, EC 4.1.99.17). Catalysed by phosphomethylpyrimidine synthase: thiC (CJJ81176_0478).
7. 4-Amino-2-methyl-5-(phosphooxymethyl)pyrimidine <=> 4-Amino-5-hydroxymethyl-2-methylpyrimidine diphosphate. ATP + 4-Amino-2-methyl-5-(phosphooxymethyl)pyrimidine <=> ADP + 4-Amino-5-hydroxymethyl-2-methylpyrimidine diphosphate (R04509, EC 2.7.4.7). Catalysed by hydroxymethylpyrimidine/phosphomethylpyrimidine kinase: thiD (CJJ81176_1100).
8. 4-Amino-5-hydroxymethyl-2-methylpyrimidine diphosphate + 2-(2-Carboxy-4-methylthiazol-5-yl)ethyl phosphate <=> Thiamin monophosphate. 4-Amino-5-hydroxymethyl-2-methylpyrimidine diphosphate + 2-(2-Carboxy-4-methylthiazol-5-yl)ethyl phosphate <=> Thiamin monophosphate + Diphosphate + CO2 (R10712, EC 2.5.1.3). Catalysed by thiamine-phosphate pyrophosphorylase: CJJ81176_1064, thiE (CJJ81176_1099).
9. Thiamin monophosphate <=> Thiamin diphosphate. ATP + Thiamin monophosphate <=> ADP + Thiamin diphosphate (R00617, EC 2.7.4.16). Catalysed by thiamine-monophosphate kinase: CJJ81176_1451.

## De novo pyrimidine biosynthesis, glutamine (+ PRPP) => UMP (module M00051, partly present)
1. L-Glutamine <=> Carbamoyl phosphate. 2 ATP + L-Glutamine + HCO3- + H2O <=> 2 ADP + Orthophosphate + L-Glutamate + Carbamoyl phosphate (R00575, EC 6.3.5.5). Catalysed by carbamoyl-phosphate synthase large subunit: carB (CJJ81176_0305); carbamoyl-phosphate synthase small subunit: carA (CJJ81176_1486).
2. Carbamoyl phosphate <=> N-Carbamoyl-L-aspartate. Carbamoyl phosphate + L-Aspartate <=> Orthophosphate + N-Carbamoyl-L-aspartate (R01397, EC 2.1.3.2). Catalysed by aspartate carbamoyltransferase catalytic subunit: pyrB (CJJ81176_1116).
3. N-Carbamoyl-L-aspartate <=> (S)-Dihydroorotate. (S)-Dihydroorotate + H2O <=> N-Carbamoyl-L-aspartate (R01993, EC 3.5.2.3). Catalysed by dihydroorotase: pyrC (CJJ81176_0286), CJJ81176_1210.
4. (S)-Dihydroorotate <=> Orotate. (S)-Dihydroorotate + Quinone <=> Orotate + Hydroquinone (R01868, EC 1.3.5.2). Catalysed by dihydroorotate dehydrogenase: pyrD (CJJ81176_0825).
5. Orotate + 5-Phospho-alpha-D-ribose 1-diphosphate <=> Orotidine 5'-phosphate. Orotidine 5'-phosphate + Diphosphate <=> Orotate + 5-Phospho-alpha-D-ribose 1-diphosphate (R01870, EC 2.4.2.10). Catalysed by orotate phosphoribosyltransferase: pyrE (CJJ81176_0258).
6. Orotidine 5'-phosphate <=> UMP. Orotidine 5'-phosphate <=> UMP + CO2 (R00965, EC 4.1.1.23). Catalysed by orotidine-5'-phosphate decarboxylase: pyrF (CJJ81176_0404).

## Arginine biosynthesis, glutamate => acetylcitrulline => arginine (module M00845, partly present)
1. L-Glutamate <=> N-Acetyl-L-glutamate. Acetyl-CoA + L-Glutamate <=> CoA + N-Acetyl-L-glutamate (R00259, EC 2.3.1.1). Catalysed by N-acetylglutamate synthase: CJJ81176_0250.
2. N-Acetyl-L-glutamate <=> N-Acetyl-L-glutamate 5-phosphate. ATP + N-Acetyl-L-glutamate <=> ADP + N-Acetyl-L-glutamate 5-phosphate (R02649, EC 2.7.2.8). Catalysed by acetylglutamate kinase: argB (CJJ81176_0251).
3. N-Acetyl-L-glutamate 5-phosphate <=> N-Acetyl-L-glutamate 5-semialdehyde. N-Acetyl-L-glutamate 5-semialdehyde + Orthophosphate + NADP+ <=> N-Acetyl-L-glutamate 5-phosphate + NADPH + H+ (R03443, EC 1.2.1.38). Catalysed by N-acetyl-gamma-glutamyl-phosphate reductase: argC (CJJ81176_0249).
4. N-Acetyl-L-glutamate 5-semialdehyde <=> N-Acetylornithine. N-Acetylornithine + 2-Oxoglutarate <=> N-Acetyl-L-glutamate 5-semialdehyde + L-Glutamate (R02283, EC 2.6.1.11). Catalysed by acetylornithine/N-succinyldiaminopimelate aminotransferase: argD.
5. N-Acetylornithine + Carbamoyl phosphate <=> N-Acetyl-L-citrulline. Reaction R07245. No gene is listed for this step.
6. N-Acetyl-L-citrulline <=> L-Citrulline. Reaction R09107. No gene is listed for this step.
7. L-Citrulline + L-Aspartate <=> N-(L-Arginino)succinate. Reaction R01954 (argG), as in step 2 of module M00844.
8. N-(L-Arginino)succinate <=> L-Arginine + Fumarate. Reaction R01086 (argH), as in step 3 of module M00844.

## Pyrimidine deoxyribonucleotide biosynthesis, UDP => dTTP (module M00938, partly present)
1. UDP <=> dUDP. Reaction R02018 (nrdA, nrdB), as in step 7 of module M00053.
2. dUDP <=> dUTP. Reaction R02331 (ndk), as in step 8 of module M00053.
3. dUTP <=> dUMP. Reaction R02100. No gene is listed for this step.
4. dUMP <=> dTMP. 5,10-Methylenetetrahydrofolate + dUMP + NADPH + H+ <=> Tetrahydrofolate + dTMP + NADP+ (R06613, EC 2.1.1.148). Catalysed by thymidylate synthase (FAD): thyX (CJJ81176_0053).
5. dTMP <=> dTDP. ATP + dTMP <=> ADP + dTDP (R02094, EC 2.7.4.9). Catalysed by dTMP kinase: tmk (CJJ81176_0787).
6. dTDP <=> dTTP. ATP + dTDP <=> ADP + dTTP (R02093, EC 2.7.4.6). Catalysed by nucleoside-diphosphate kinase: ndk.

## Pantothenate biosynthesis, valine/L-aspartate => pantothenate (module M00119, partly present)
1. L-Valine <=> 3-Methyl-2-oxobutanoic acid. Reaction R01214 (ilvE), as in step 5 of module M00019.
2. 3-Methyl-2-oxobutanoic acid <=> 2-Dehydropantoate. 5,10-Methylenetetrahydrofolate + 3-Methyl-2-oxobutanoic acid + H2O <=> Tetrahydrofolate + 2-Dehydropantoate (R01226, EC 2.1.2.11). Catalysed by 3-methyl-2-oxobutanoate hydroxymethyltransferase: panB (CJJ81176_0321).
3. 2-Dehydropantoate <=> (R)-Pantoate. Reaction R02472. No gene is listed for this step.
4. New starting compound: L-Aspartate <=> beta-Alanine. L-Aspartate <=> beta-Alanine + CO2 (R00489, EC 4.1.1.11). Catalysed by aspartate 1-decarboxylase: panD (CJJ81176_0319).
5. (R)-Pantoate + beta-Alanine <=> Pantothenate. ATP + (R)-Pantoate + beta-Alanine <=> AMP + Diphosphate + Pantothenate (R02473, EC 6.3.2.1). Catalysed by pantoate--beta-alanine ligase: panC (CJJ81176_0320).

## Pyridoxal phosphate biosynthesis, erythrose-4P => pyridoxal-P (module M00124, partly present)
1. D-Erythrose 4-phosphate <=> 4-Phospho-D-erythronate. Reaction R01825. No gene is listed for this step.
2. 4-Phospho-D-erythronate <=> 2-Oxo-3-hydroxy-4-phosphobutanoate. Reaction R04210. No gene is listed for this step.
3. 2-Oxo-3-hydroxy-4-phosphobutanoate <=> O-Phospho-4-hydroxy-L-threonine. O-Phospho-4-hydroxy-L-threonine + 2-Oxoglutarate <=> 2-Oxo-3-hydroxy-4-phosphobutanoate + L-Glutamate (R05085, EC 2.6.1.52). Catalysed by phosphoserine aminotransferase: serC.
4. O-Phospho-4-hydroxy-L-threonine <=> 2-Amino-3-oxo-4-phosphonooxybutyrate. O-Phospho-4-hydroxy-L-threonine + NAD+ <=> 2-Amino-3-oxo-4-phosphonooxybutyrate + NADH + H+ (R05681, EC 1.1.1.262). Catalysed by 4-hydroxythreonine-4-phosphate dehydrogenase: pdxA (CJJ81176_1253).
5. 2-Amino-3-oxo-4-phosphonooxybutyrate <=> 3-Amino-2-oxopropyl phosphate. 2-Amino-3-oxo-4-phosphonooxybutyrate <=> 3-Amino-2-oxopropyl phosphate + CO2 (R07406, EC 1.1.1.262). Catalysed by 4-hydroxythreonine-4-phosphate dehydrogenase: pdxA.
6. 3-Amino-2-oxopropyl phosphate <=> Pyridoxine phosphate. 3-Amino-2-oxopropyl phosphate + 1-Deoxy-D-xylulose 5-phosphate <=> Pyridoxine phosphate + Orthophosphate + 2 H2O (R05838, EC 2.6.99.2). Catalysed by pyridoxine 5-phosphate synthase: pdxJ (CJJ81176_1252).
7. Pyridoxine phosphate <=> Pyridoxal phosphate. Reaction R00278. No gene is listed for this step.

## Adenine ribonucleotide degradation, AMP => Urate (module M00958, partly present)
1. AMP <=> IMP. Reaction R00181. No gene is listed for this step.
2. IMP <=> Inosine. IMP + H2O <=> Inosine + Orthophosphate (R01126, EC 3.1.3.5). Catalysed by 5'/3'-nucleotidase: surE (CJJ81176_0317).
3. From the substrate of step 1: AMP <=> Adenosine. AMP + H2O <=> Adenosine + Orthophosphate (R00183, EC 3.1.3.5). Catalysed by 5'/3'-nucleotidase: surE.
4. Adenosine <=> Inosine. Adenosine + H2O <=> Inosine + Ammonia (R01560, EC 3.5.4.4). Catalysed by purine-nucleoside/S-methyl-5'-thioadenosine phosphorylase / adenosine deaminase: CJJ81176_1230.
5. Inosine <=> Hypoxanthine. Inosine + Orthophosphate <=> Hypoxanthine + alpha-D-Ribose 1-phosphate (R01863, EC 2.4.2.1). Catalysed by purine-nucleoside/S-methyl-5'-thioadenosine phosphorylase / adenosine deaminase: CJJ81176_1230.
6. Hypoxanthine <=> Xanthine. Reaction R01768 or R01769. No gene is listed for this step.
7. Xanthine <=> Urate. Reaction R02103 or R02107. No gene is listed for this step.

## Tyrosine biosynthesis, chorismate => HPP => tyrosine (module M00025, partly present)
1. Chorismate <=> Prephenate (R01715, EC 5.4.99.5). Catalysed by chorismate mutase / prephenate dehydratase: pheA (CJJ81176_0338).
2. Prephenate <=> 3-(4-Hydroxyphenyl)pyruvate. Prephenate + NAD+ <=> 3-(4-Hydroxyphenyl)pyruvate + CO2 + NADH + H+ (R01728, EC 1.3.1.12). Catalysed by prephenate dehydrogenase: tyrA (CJJ81176_0165).
3. 3-(4-Hydroxyphenyl)pyruvate <=> L-Tyrosine. L-Tyrosine + 2-Oxoglutarate <=> 3-(4-Hydroxyphenyl)pyruvate + L-Glutamate (R00734, EC 2.6.1.1, 2.6.1.9). Catalysed by aspartate aminotransferase: aspC (CJJ81176_0783); histidinol-phosphate aminotransferase: hisC.

## C10-C20 isoprenoid biosynthesis, bacteria (module M00364, partly present)
1. Dimethylallyl diphosphate + Isopentenyl diphosphate <=> Geranyl diphosphate. Dimethylallyl diphosphate + Isopentenyl diphosphate <=> Diphosphate + Geranyl diphosphate (R01658, EC 2.5.1.1). Catalysed by geranylgeranyl diphosphate synthase, type II: ispA (CJJ81176_1635).
2. Geranyl diphosphate + Isopentenyl diphosphate <=> trans,trans-Farnesyl diphosphate. Geranyl diphosphate + Isopentenyl diphosphate <=> Diphosphate + trans,trans-Farnesyl diphosphate (R02003, EC 2.5.1.10). Catalysed by geranylgeranyl diphosphate synthase, type II: ispA.
3. trans,trans-Farnesyl diphosphate + Isopentenyl diphosphate <=> Geranylgeranyl diphosphate. trans,trans-Farnesyl diphosphate + Isopentenyl diphosphate <=> Diphosphate + Geranylgeranyl diphosphate (R02061, EC 2.5.1.29). Catalysed by geranylgeranyl diphosphate synthase, type II: ispA.

## C1-unit interconversion, prokaryotes (module M00140, partly present)
1. Tetrahydrofolate <=> 5,10-Methylenetetrahydrofolate. 5,10-Methylenetetrahydrofolate + Glycine + H2O <=> Tetrahydrofolate + L-Serine (R00945, EC 2.1.2.1). Catalysed by glycine hydroxymethyltransferase: glyA (CJJ81176_0425).
2. 5,10-Methylenetetrahydrofolate <=> 5,10-Methenyltetrahydrofolate. 5,10-Methylenetetrahydrofolate + NADP+ <=> 5,10-Methenyltetrahydrofolate + NADPH (R01220, EC 1.5.1.5). Catalysed by methylenetetrahydrofolate dehydrogenase (NADP+) / methenyltetrahydrofolate cyclohydrolase: folD (CJJ81176_0871).
3. 5,10-Methenyltetrahydrofolate <=> 10-Formyltetrahydrofolate. 5,10-Methenyltetrahydrofolate + H2O <=> 10-Formyltetrahydrofolate + H+ (R01655, EC 3.5.4.9). Catalysed by methylenetetrahydrofolate dehydrogenase (NADP+) / methenyltetrahydrofolate cyclohydrolase: folD.
4. 10-Formyltetrahydrofolate <=> Tetrahydrofolate. Reaction R00943. No gene is listed for this step.
